Lactobacillus salivarius strain JCM 1044 (Tjmoutinho/Lactobacillus): Transport
Organism: Ligilactobacillus salivarius
94 reactions and 63 genes.
The model file names no subsystems; reactions are grouped by the subsystem or pathway that their identifiers have in BiGG, VMH, KEGG or MetaCyc, so a group may be only a fragment of its pathway.

1. hydrogenase (ubiquinone-8: 2 protons) (rxn10118_c), EC 1.18.99.1
   2 H+ [cytosol] + H2 [cytosol] + Ubiquinone-8 [cytosol] -> 2 H+ [extracellular] + Ubiquinol-8 [cytosol]
   Genes: 1624__SBML_DOT5SBML_DOT__peg_._376

2. L-methionine R-oxide transport via ABC system (rxn05614_c)
   H2O [cytosol] + ATP [cytosol] + L-methionine R-oxide [extracellular] -> ADP [cytosol] + Phosphate [cytosol] + H+ [cytosol] + L-methionine R-oxide [cytosol]
   Genes: (1624__SBML_DOT5SBML_DOT__peg_._1361 or 1624__SBML_DOT5SBML_DOT__peg_._1373) and (1624__SBML_DOT5SBML_DOT__peg_._1363 or 1624__SBML_DOT5SBML_DOT__peg_._1372)

3. Lead (Pb+2) ABC transporter (rxn10344_c)
   H2O [cytosol] + ATP [cytosol] + Pb [cytosol] -> ADP [cytosol] + Phosphate [cytosol] + H+ [cytosol] + Pb [extracellular]
   Genes: 1624__SBML_DOT5SBML_DOT__peg_._1393 or 1624__SBML_DOT5SBML_DOT__peg_._956

4. glycine transport in/out via proton symport (rxn05582_c), EC 2.A.3.1.-
   Glycine [extracellular] + H+ [extracellular] <-> Glycine [cytosol] + H+ [cytosol]
   Genes: 1624__SBML_DOT5SBML_DOT__peg_._1555

5. oligopeptide-transporting ATPase (rxn05542_c), EC 3.6.3.23, 3.A.1.5.-
   H2O [cytosol] + ATP [cytosol] + L-alanylglycine [extracellular] -> ADP [cytosol] + Phosphate [cytosol] + H+ [cytosol] + L-alanylglycine [cytosol]
   Genes: 1624__SBML_DOT5SBML_DOT__peg_._1008 or 1624__SBML_DOT5SBML_DOT__peg_._1010 or 1624__SBML_DOT5SBML_DOT__peg_._1009 or (1624__SBML_DOT5SBML_DOT__peg_._1012 or 1624__SBML_DOT5SBML_DOT__peg_._1025 or 1624__SBML_DOT5SBML_DOT__peg_._1198)

6. Dipeptide transport via ABC system (ala-thr) (rxn05545_c), EC 3.A.1.5.-
   H2O [cytosol] + ATP [cytosol] + ala-L-Thr-L [extracellular] -> ADP [cytosol] + Phosphate [cytosol] + H+ [cytosol] + ala-L-Thr-L [cytosol]
   Genes: 1624__SBML_DOT5SBML_DOT__peg_._1008 or 1624__SBML_DOT5SBML_DOT__peg_._1010 or 1624__SBML_DOT5SBML_DOT__peg_._1009 or (1624__SBML_DOT5SBML_DOT__peg_._1012 or 1624__SBML_DOT5SBML_DOT__peg_._1025 or 1624__SBML_DOT5SBML_DOT__peg_._1198)

7. Dipeptide transport via ABC system (ala-glu) (rxn05541_c), EC 3.A.1.5.-
   H2O [cytosol] + ATP [cytosol] + ala-L-glu-L [extracellular] -> ADP [cytosol] + Phosphate [cytosol] + H+ [cytosol] + ala-L-glu-L [cytosol]
   Genes: 1624__SBML_DOT5SBML_DOT__peg_._1008 or 1624__SBML_DOT5SBML_DOT__peg_._1010 or 1624__SBML_DOT5SBML_DOT__peg_._1009 or (1624__SBML_DOT5SBML_DOT__peg_._1012 or 1624__SBML_DOT5SBML_DOT__peg_._1025 or 1624__SBML_DOT5SBML_DOT__peg_._1198)

8. salicin transport via PEP:Pyr PTS (rxn05647_c)
   Phosphoenolpyruvate [cytosol] + Salicin [extracellular] <-> Pyruvate [cytosol] + Salicin-6P [cytosol]
   Genes: 1624__SBML_DOT5SBML_DOT__peg_._1095 and 1624__SBML_DOT5SBML_DOT__peg_._1095 and 1624__SBML_DOT5SBML_DOT__peg_._1095 and 1624__SBML_DOT5SBML_DOT__peg_._1547

9. D-glucosamine transport via PEP:Pyr PTS (rxn05569_c)
   Phosphoenolpyruvate [cytosol] + GLUM [extracellular] <-> Pyruvate [cytosol] + D-Glucosamine phosphate [cytosol]
   Genes: 1624__SBML_DOT5SBML_DOT__peg_._1547

10. D-fructose transport via PEP:Pyr PTS (rxn05560_c)
   Phosphoenolpyruvate [cytosol] + D-Fructose [extracellular] <-> Pyruvate [cytosol] + D-fructose-1-phosphate [cytosol]
   Genes: 1624__SBML_DOT5SBML_DOT__peg_._1389 and 1624__SBML_DOT5SBML_DOT__peg_._1389 and 1624__SBML_DOT5SBML_DOT__peg_._1389 and 1624__SBML_DOT5SBML_DOT__peg_._1547

11. mannitol transport via PEP:Pyr PTS (rxn05617_c)
   Phosphoenolpyruvate [cytosol] + D-Mannitol [extracellular] <-> Pyruvate [cytosol] + D-mannitol-1-phosphate [cytosol]
   Genes: 1624__SBML_DOT5SBML_DOT__peg_._1547 and 1624__SBML_DOT5SBML_DOT__peg_._934 and 1624__SBML_DOT5SBML_DOT__peg_._935 and 1624__SBML_DOT5SBML_DOT__peg_._935

12. maltose transport via PEP:Pyr PTS (rxn05607_c)
   Phosphoenolpyruvate [cytosol] + Maltose [extracellular] <-> Pyruvate [cytosol] + maltose-6-phosphate [cytosol]
   Genes: 1624__SBML_DOT5SBML_DOT__peg_._1547

13. sucrose transport via PEP:Pyr PTS (rxn05655_c)
   Phosphoenolpyruvate [cytosol] + Sucrose [extracellular] <-> Pyruvate [cytosol] + 6-Phosphosucrose [cytosol]
   Genes: 1624__SBML_DOT5SBML_DOT__peg_._1295 and 1624__SBML_DOT5SBML_DOT__peg_._1295 and 1624__SBML_DOT5SBML_DOT__peg_._1547

14. Galactitol transport via PEP:Pyr PTS (rxn05567_c)
   Phosphoenolpyruvate [cytosol] + Dulcose [extracellular] <-> Pyruvate [cytosol] + Galactitol 1-phosphate [cytosol]
   Genes: (1624__SBML_DOT5SBML_DOT__peg_._1115 or 1624__SBML_DOT5SBML_DOT__peg_._134) and 1624__SBML_DOT5SBML_DOT__peg_._1113 and 1624__SBML_DOT5SBML_DOT__peg_._1114 and 1624__SBML_DOT5SBML_DOT__peg_._1547

15. N-Acetyl-D-glucosamine transport via PEP:Pyr PTS (rxn05485_c)
   Phosphoenolpyruvate [cytosol] + N-Acetyl-D-glucosamine [extracellular] <-> Pyruvate [cytosol] + N-Acetyl-D-glucosamine 6-phosphate [cytosol]
   Genes: 1624__SBML_DOT5SBML_DOT__peg_._1547

16. arbutin transport via PEP:Pyr PTS (rxn05501_c)
   Phosphoenolpyruvate [cytosol] + Ursin [extracellular] <-> Pyruvate [cytosol] + Arbutin-6P [cytosol]
   Genes: 1624__SBML_DOT5SBML_DOT__peg_._1095 and 1624__SBML_DOT5SBML_DOT__peg_._1095 and 1624__SBML_DOT5SBML_DOT__peg_._1095 and 1624__SBML_DOT5SBML_DOT__peg_._1547

17. D-sorbitol transport via PEP:Pyr PTS (rxn10184_c)
   Phosphoenolpyruvate [cytosol] + Sorbitol [extracellular] <-> Pyruvate [cytosol] + Sorbitol 6-phosphate [cytosol]
   Genes: (1624__SBML_DOT5SBML_DOT__peg_._1203 or 1624__SBML_DOT5SBML_DOT__peg_._491) and 1624__SBML_DOT5SBML_DOT__peg_._1205 and 1624__SBML_DOT5SBML_DOT__peg_._1547

18. D-mannose transport via PEP:Pyr PTS (rxn05610_c)
   Phosphoenolpyruvate [cytosol] + D-Mannose [extracellular] <-> Pyruvate [cytosol] + D-mannose-6-phosphate [cytosol]
   Genes: (1624__SBML_DOT5SBML_DOT__peg_._1319 or 1624__SBML_DOT5SBML_DOT__peg_._1767) or ((1624__SBML_DOT5SBML_DOT__peg_._1317 or 1624__SBML_DOT5SBML_DOT__peg_._1765) and (1624__SBML_DOT5SBML_DOT__peg_._1317 or 1624__SBML_DOT5SBML_DOT__peg_._1765) and (1624__SBML_DOT5SBML_DOT__peg_._1318 or 1624__SBML_DOT5SBML_DOT__peg_._1766) and 1624__SBML_DOT5SBML_DOT__peg_._1547)

19. D-glucose transport via PEP:Pyr PTS (rxn05226_c)
   D-Glucose [extracellular] + Phosphoenolpyruvate [cytosol] <-> Pyruvate [cytosol] + D-glucose-6-phosphate [cytosol]
   Genes: 1624__SBML_DOT5SBML_DOT__peg_._1547

20. trehalose transport via PEP:Pyr PTS (rxn02005_c)
   Phosphoenolpyruvate [cytosol] + TRHL [extracellular] <-> Pyruvate [cytosol] + Trehalose 6-phosphate [cytosol]
   Genes: 1624__SBML_DOT5SBML_DOT__peg_._1547 and 1624__SBML_DOT5SBML_DOT__peg_._822 and 1624__SBML_DOT5SBML_DOT__peg_._822

21. cellobiose transport via PEP:Pyr PTS (rxn05518_c)
   Phosphoenolpyruvate [cytosol] + CELB [extracellular] <-> Pyruvate [cytosol] + cellobiose 6-phoshate [cytosol]
   Genes: 1624__SBML_DOT5SBML_DOT__peg_._268

22. Cadmium-translocating P-type ATPase (rxn05516_c), EC 3.6.3.3, 3.6.3.46, 3.A.3.-.-
   H2O [cytosol] + ATP [cytosol] + Cd2+ [cytosol] -> ADP [cytosol] + Phosphate [cytosol] + H+ [cytosol] + Cd2+ [extracellular]
   Genes: 1624__SBML_DOT5SBML_DOT__peg_._1393 or 1624__SBML_DOT5SBML_DOT__peg_._956

23. H2Ot5 (rxn05319_c)
   H2O [cytosol] -> H2O [extracellular]

24. Na+/glutamate symport (rxn05298_c)
   L-Glutamate [extracellular] + Na+ [extracellular] <-> L-Glutamate [cytosol] + Na+ [cytosol]
   Genes: 1624__SBML_DOT5SBML_DOT__peg_._487 or 1624__SBML_DOT5SBML_DOT__peg_._488

25. glycerol-3-phosphate transport in via proton symport (rxn05578_c)
   H+ [extracellular] + Glycerol-3-phosphate [extracellular] <-> H+ [cytosol] + Glycerol-3-phosphate [cytosol]
   Genes: 1624__SBML_DOT5SBML_DOT__peg_._67

26. oligopeptide-transporting ATPase (rxn05539_c), EC 3.6.3.23, 3.A.1.5.-
   H2O [cytosol] + ATP [cytosol] + Cys-Gly [extracellular] -> ADP [cytosol] + Phosphate [cytosol] + H+ [cytosol] + Cys-Gly [cytosol]
   Genes: 1624__SBML_DOT5SBML_DOT__peg_._1008 or 1624__SBML_DOT5SBML_DOT__peg_._1010 or 1624__SBML_DOT5SBML_DOT__peg_._1009 or (1624__SBML_DOT5SBML_DOT__peg_._1012 or 1624__SBML_DOT5SBML_DOT__peg_._1025 or 1624__SBML_DOT5SBML_DOT__peg_._1198)

27. Ammonia transport via diffusion (rxn05466_c)
   NH3 [extracellular] <-> NH3 [cytosol]
   Genes: 1624__SBML_DOT5SBML_DOT__peg_._1464

28. oligopeptide-transporting ATPase (rxn05535_c), EC 3.6.3.23, 3.A.1.5.-
   H2O [cytosol] + ATP [cytosol] + Gly-Met [extracellular] -> ADP [cytosol] + Phosphate [cytosol] + H+ [cytosol] + Gly-Met [cytosol]
   Genes: 1624__SBML_DOT5SBML_DOT__peg_._1008 or 1624__SBML_DOT5SBML_DOT__peg_._1010 or 1624__SBML_DOT5SBML_DOT__peg_._1009 or (1624__SBML_DOT5SBML_DOT__peg_._1012 or 1624__SBML_DOT5SBML_DOT__peg_._1025 or 1624__SBML_DOT5SBML_DOT__peg_._1198)

29. phosphate-transporting ATPase (rxn05145_c), EC 3.6.3.27, 3.A.1.7.-, 7.3.2.1
   H2O [cytosol] + ATP [cytosol] + Phosphate [extracellular] <-> ADP [cytosol] + 2 Phosphate [cytosol] + H+ [cytosol]
   Genes: (1624__SBML_DOT5SBML_DOT__peg_._1075 or 1624__SBML_DOT5SBML_DOT__peg_._1076) and 1624__SBML_DOT5SBML_DOT__peg_._1077 and 1624__SBML_DOT5SBML_DOT__peg_._1078 and 1624__SBML_DOT5SBML_DOT__peg_._1079

30. nonpolar-amino-acid-transporting ATPase (rxn05219_c), EC 3.6.3.22
   H2O [cytosol] + ATP [cytosol] + L-Methionine [extracellular] -> ADP [cytosol] + Phosphate [cytosol] + L-Methionine [cytosol] + H+ [cytosol]
   Genes: (1624__SBML_DOT5SBML_DOT__peg_._1361 or 1624__SBML_DOT5SBML_DOT__peg_._1373) and (1624__SBML_DOT5SBML_DOT__peg_._1363 or 1624__SBML_DOT5SBML_DOT__peg_._1372)

31. cytochrome oxidase bo3 (ubiquinol-8: 2.5 protons) (rxn10113_c)
   0.5 O2 [cytosol] + 2.5 H+ [cytosol] + Ubiquinol-8 [cytosol] -> H2O [cytosol] + 2.5 H+ [extracellular] + Ubiquinone-8 [cytosol]
   Genes: 1624__SBML_DOT5SBML_DOT__peg_._375 and 1624__SBML_DOT5SBML_DOT__peg_._376

32. zinc transport via ABC system (rxn05150_c), EC 3.A.1.15.-, 7.2.2.s
   H2O [cytosol] + ATP [cytosol] + Zn2+ [extracellular] -> ADP [cytosol] + Phosphate [cytosol] + Zn2+ [cytosol] + H+ [cytosol]
   Genes: 1624__SBML_DOT5SBML_DOT__peg_._901

33. oligopeptide-transporting ATPase (rxn05533_c), EC 3.6.3.23, 3.A.1.5.-
   H2O [cytosol] + ATP [cytosol] + ala-L-asp-L [extracellular] -> ADP [cytosol] + Phosphate [cytosol] + H+ [cytosol] + ala-L-asp-L [cytosol]
   Genes: 1624__SBML_DOT5SBML_DOT__peg_._1008 or 1624__SBML_DOT5SBML_DOT__peg_._1010 or 1624__SBML_DOT5SBML_DOT__peg_._1009 or (1624__SBML_DOT5SBML_DOT__peg_._1012 or 1624__SBML_DOT5SBML_DOT__peg_._1025 or 1624__SBML_DOT5SBML_DOT__peg_._1198)

34. NADH dehydrogenase (demethylmenaquinone-8 & 2.8 protons) (rxn10124_c), EC 1.6.5.3
   NADH [cytosol] + 3.8 H+ [cytosol] + 2-Demethylmenaquinone 8 [cytosol] <-> NAD [cytosol] + 2.8 H+ [extracellular] + 2-Demethylmenaquinol 8 [cytosol]
   Genes: 1624__SBML_DOT5SBML_DOT__peg_._942

35. Gly-Phe ABC transporters (rxn12850_c), EC 3.A.1.5.-
   H2O [cytosol] + ATP [cytosol] + Gly-Phe [extracellular] -> ADP [cytosol] + Phosphate [cytosol] + H+ [cytosol] + Gly-Phe [cytosol]
   Genes: 1624__SBML_DOT5SBML_DOT__peg_._1008 or 1624__SBML_DOT5SBML_DOT__peg_._1010 or 1624__SBML_DOT5SBML_DOT__peg_._1009 or (1624__SBML_DOT5SBML_DOT__peg_._1012 or 1624__SBML_DOT5SBML_DOT__peg_._1025 or 1624__SBML_DOT5SBML_DOT__peg_._1198)

36. D-serine transport via proton symport (rxn05649_c), EC 2.A.3.1.-
   H+ [extracellular] + D-Serine [extracellular] <-> H+ [cytosol] + D-Serine [cytosol]
   Genes: 1624__SBML_DOT5SBML_DOT__peg_._1555

37. SERt2 (rxn05307_c), EC 2.A.42.-.-
   L-Serine [extracellular] + H+ [extracellular] <-> L-Serine [cytosol] + H+ [cytosol]
   Genes: 1624__SBML_DOT5SBML_DOT__peg_._1555

38. D-methionine transport via ABC system (rxn05183_c), EC 7.4.2.j
   H2O [cytosol] + ATP [cytosol] + D-Methionine [extracellular] -> ADP [cytosol] + Phosphate [cytosol] + H+ [cytosol] + D-Methionine [cytosol]
   Genes: (1624__SBML_DOT5SBML_DOT__peg_._1361 or 1624__SBML_DOT5SBML_DOT__peg_._1373) and (1624__SBML_DOT5SBML_DOT__peg_._1363 or 1624__SBML_DOT5SBML_DOT__peg_._1372)

39. Gly-Cys ABC transporters (rxn12848_c), EC 3.A.1.5.-
   H2O [cytosol] + ATP [cytosol] + Gly-Cys [extracellular] -> ADP [cytosol] + Phosphate [cytosol] + H+ [cytosol] + Gly-Cys [cytosol]
   Genes: 1624__SBML_DOT5SBML_DOT__peg_._1008 or 1624__SBML_DOT5SBML_DOT__peg_._1010 or 1624__SBML_DOT5SBML_DOT__peg_._1009 or (1624__SBML_DOT5SBML_DOT__peg_._1012 or 1624__SBML_DOT5SBML_DOT__peg_._1025 or 1624__SBML_DOT5SBML_DOT__peg_._1198)

40. Xanthine ion-coupled transport (rxn05202_c), EC 2.A.40.-.-
   H+ [extracellular] + XAN [extracellular] <-> H+ [cytosol] + XAN [cytosol]
   Genes: 1624__SBML_DOT5SBML_DOT__peg_._639

41. NADH dehydrogenase (ubiquinone-8 & 3.5 protons) (rxn10122_c), EC 1.6.5.3
   NADH [cytosol] + 4.5 H+ [cytosol] + Ubiquinone-8 [cytosol] <-> NAD [cytosol] + 3.5 H+ [extracellular] + Ubiquinol-8 [cytosol]
   Genes: 1624__SBML_DOT5SBML_DOT__peg_._942

42. oligopeptide-transporting ATPase (rxn05547_c), EC 3.6.3.23, 3.A.1.5.-
   H2O [cytosol] + ATP [cytosol] + Gly-Gln [extracellular] -> ADP [cytosol] + Phosphate [cytosol] + H+ [cytosol] + Gly-Gln [cytosol]
   Genes: 1624__SBML_DOT5SBML_DOT__peg_._1008 or 1624__SBML_DOT5SBML_DOT__peg_._1010 or 1624__SBML_DOT5SBML_DOT__peg_._1009 or (1624__SBML_DOT5SBML_DOT__peg_._1012 or 1624__SBML_DOT5SBML_DOT__peg_._1025 or 1624__SBML_DOT5SBML_DOT__peg_._1198)

43. riboflavin transport in via proton symport (rxn05645_c)
   H+ [extracellular] + Riboflavin [extracellular] <-> H+ [cytosol] + Riboflavin [cytosol]
   Genes: 1624__SBML_DOT5SBML_DOT__peg_._289

44. D-alanine transport via proton symport (rxn05494_c), EC 2.A.3.1.-
   H+ [extracellular] + D-Alanine [extracellular] <-> H+ [cytosol] + D-Alanine [cytosol]
   Genes: 1624__SBML_DOT5SBML_DOT__peg_._1555 or 1624__SBML_DOT5SBML_DOT__peg_._1555

45. Na+/malate symporter (rxn05207_c)
   L-Malate [extracellular] + Na+ [extracellular] <-> L-Malate [cytosol] + Na+ [cytosol]
   Genes: 1624__SBML_DOT5SBML_DOT__peg_._656

46. Maltose permease MAL31 (rxn05605_c), EC 2.A.56.-.-
   H+ [extracellular] + L-Malate [extracellular] <-> H+ [cytosol] + L-Malate [cytosol]
   Genes: 1624__SBML_DOT5SBML_DOT__peg_._656

47. L-lysine reversible transport via proton symport (rxn09674_c)
   L-Lysine [extracellular] + H+ [extracellular] <-> L-Lysine [cytosol] + H+ [cytosol]
   Genes: 1624__SBML_DOT5SBML_DOT__peg_._1412

48. Gly-Try ABC transporters (rxn12851_c), EC 3.A.1.5.-
   H2O [cytosol] + ATP [cytosol] + Gly-Tyr [extracellular] -> ADP [cytosol] + Phosphate [cytosol] + H+ [cytosol] + Gly-Tyr [cytosol]
   Genes: 1624__SBML_DOT5SBML_DOT__peg_._1008 or 1624__SBML_DOT5SBML_DOT__peg_._1010 or 1624__SBML_DOT5SBML_DOT__peg_._1009 or (1624__SBML_DOT5SBML_DOT__peg_._1012 or 1624__SBML_DOT5SBML_DOT__peg_._1025 or 1624__SBML_DOT5SBML_DOT__peg_._1198)

49. ATP phosphohydrolase (ferric-ion-transporting) (rxn05195_c), EC 3.6.3.30, 7.2.2.e
   H2O [cytosol] + ATP [cytosol] + fe3 [extracellular] -> ADP [cytosol] + Phosphate [cytosol] + H+ [cytosol] + fe3 [cytosol]

50. Proton sodium antiport (rxn05209_c)
   H+ [cytosol] + Na+ [extracellular] <-> H+ [extracellular] + Na+ [cytosol]
   Genes: 1624__SBML_DOT5SBML_DOT__peg_._847 or 1624__SBML_DOT5SBML_DOT__peg_._945 or ((1624__SBML_DOT5SBML_DOT__peg_._282 or 1624__SBML_DOT5SBML_DOT__peg_._283) and 1624__SBML_DOT5SBML_DOT__peg_._945)

51. manganese transport in via proton symport (rxn05618_c), EC 2.A.55.-.-
   Mn2+ [extracellular] + H+ [extracellular] -> Mn2+ [cytosol] + H+ [cytosol]
   Genes: 1624__SBML_DOT5SBML_DOT__peg_._257

52. cobalt transport in/out via permease (no H+) (rxn10474_c)
   Co2+ [cytosol] <-> Co2+ [extracellular]
   Genes: 1624__SBML_DOT5SBML_DOT__peg_._206

53. L-methionine S-oxide transport via ABC system (rxn05613_c)
   H2O [cytosol] + ATP [cytosol] + L-Methionine S-oxide [extracellular] -> ADP [cytosol] + Phosphate [cytosol] + H+ [cytosol] + L-Methionine S-oxide [cytosol]
   Genes: (1624__SBML_DOT5SBML_DOT__peg_._1361 or 1624__SBML_DOT5SBML_DOT__peg_._1373) and (1624__SBML_DOT5SBML_DOT__peg_._1363 or 1624__SBML_DOT5SBML_DOT__peg_._1372)

54. Transport of a-ketoglutarate, extracellular (rxn05493_c), EC 2.A.1.6.-
   2-Oxoglutarate [extracellular] + H+ [extracellular] <-> 2-Oxoglutarate [cytosol] + H+ [cytosol]
   Genes: 1624__SBML_DOT5SBML_DOT__peg_._656

55. Mercury (Hg+2) ABC transporter (rxn10343_c)
   H2O [cytosol] + ATP [cytosol] + Hg2+ [cytosol] -> ADP [cytosol] + Phosphate [cytosol] + H+ [cytosol] + Hg2+ [extracellular]
   Genes: 1624__SBML_DOT5SBML_DOT__peg_._1393 or 1624__SBML_DOT5SBML_DOT__peg_._956

56. oligopeptide-transporting ATPase (rxn05544_c), EC 3.6.3.23, 3.A.1.5.-
   H2O [cytosol] + ATP [cytosol] + Ala-Leu [extracellular] -> ADP [cytosol] + Phosphate [cytosol] + H+ [cytosol] + Ala-Leu [cytosol]
   Genes: 1624__SBML_DOT5SBML_DOT__peg_._1008 or 1624__SBML_DOT5SBML_DOT__peg_._1010 or 1624__SBML_DOT5SBML_DOT__peg_._1009 or (1624__SBML_DOT5SBML_DOT__peg_._1012 or 1624__SBML_DOT5SBML_DOT__peg_._1025 or 1624__SBML_DOT5SBML_DOT__peg_._1198)

57. oligopeptide-transporting ATPase (rxn05537_c), EC 3.6.3.23
   H2O [cytosol] + ATP [cytosol] + gly-asp-L [extracellular] -> ADP [cytosol] + Phosphate [cytosol] + H+ [cytosol] + gly-asp-L [cytosol]
   Genes: 1624__SBML_DOT5SBML_DOT__peg_._1008 or 1624__SBML_DOT5SBML_DOT__peg_._1010 or 1624__SBML_DOT5SBML_DOT__peg_._1009 or (1624__SBML_DOT5SBML_DOT__peg_._1012 or 1624__SBML_DOT5SBML_DOT__peg_._1025 or 1624__SBML_DOT5SBML_DOT__peg_._1198)

58. Hypoxanthine ion-coupled transport (rxn05201_c)
   H+ [extracellular] + HYXN [extracellular] <-> H+ [cytosol] + HYXN [cytosol]
   Genes: 1624__SBML_DOT5SBML_DOT__peg_._1512

59. Dipeptide transport via ABC system (gly-pro-L) (rxn05538_c), EC 3.A.1.5.-
   H2O [cytosol] + ATP [cytosol] + gly-pro-L [extracellular] -> ADP [cytosol] + Phosphate [cytosol] + H+ [cytosol] + gly-pro-L [cytosol]
   Genes: 1624__SBML_DOT5SBML_DOT__peg_._1008 or 1624__SBML_DOT5SBML_DOT__peg_._1010 or 1624__SBML_DOT5SBML_DOT__peg_._1009 or (1624__SBML_DOT5SBML_DOT__peg_._1012 or 1624__SBML_DOT5SBML_DOT__peg_._1025 or 1624__SBML_DOT5SBML_DOT__peg_._1198)

60. Gly-Leu ABC transporters (rxn12849_c), EC 3.A.1.5.-
   H2O [cytosol] + ATP [cytosol] + Gly-Leu [extracellular] -> ADP [cytosol] + Phosphate [cytosol] + H+ [cytosol] + Gly-Leu [cytosol]
   Genes: 1624__SBML_DOT5SBML_DOT__peg_._1008 or 1624__SBML_DOT5SBML_DOT__peg_._1010 or 1624__SBML_DOT5SBML_DOT__peg_._1009 or (1624__SBML_DOT5SBML_DOT__peg_._1012 or 1624__SBML_DOT5SBML_DOT__peg_._1025 or 1624__SBML_DOT5SBML_DOT__peg_._1198)

61. Biotin ABC transporter (rxn05223_c)
   H2O [cytosol] + ATP [cytosol] + BIOT [extracellular] -> ADP [cytosol] + Phosphate [cytosol] + H+ [cytosol] + BIOT [cytosol]
   Genes: 1624__SBML_DOT5SBML_DOT__peg_._1303

62. O2 transport via diffusion (rxn05468_c)
   O2 [extracellular] <-> O2 [cytosol]

63. Dipeptide transport via ABC system (gly-glu) (rxn05534_c)
   H2O [cytosol] + ATP [cytosol] + gly-glu-L [extracellular] -> ADP [cytosol] + Phosphate [cytosol] + H+ [cytosol] + gly-glu-L [cytosol]
   Genes: 1624__SBML_DOT5SBML_DOT__peg_._1008 or 1624__SBML_DOT5SBML_DOT__peg_._1010 or 1624__SBML_DOT5SBML_DOT__peg_._1009 or (1624__SBML_DOT5SBML_DOT__peg_._1012 or 1624__SBML_DOT5SBML_DOT__peg_._1025 or 1624__SBML_DOT5SBML_DOT__peg_._1198)

64. oligopeptide-transporting ATPase (rxn05540_c), EC 3.6.3.23, 3.A.1.5.-
   H2O [cytosol] + ATP [cytosol] + Ala-Gln [extracellular] -> ADP [cytosol] + Phosphate [cytosol] + H+ [cytosol] + Ala-Gln [cytosol]
   Genes: 1624__SBML_DOT5SBML_DOT__peg_._1008 or 1624__SBML_DOT5SBML_DOT__peg_._1010 or 1624__SBML_DOT5SBML_DOT__peg_._1009 or (1624__SBML_DOT5SBML_DOT__peg_._1012 or 1624__SBML_DOT5SBML_DOT__peg_._1025 or 1624__SBML_DOT5SBML_DOT__peg_._1198)

65. Uracil permease (rxn05197_c), EC 2.A.40.-.-
   H+ [extracellular] + Uracil [extracellular] <-> H+ [cytosol] + Uracil [cytosol]
   Genes: 1624__SBML_DOT5SBML_DOT__peg_._175

66. Dipeptide transport via ABC system (met-ala) (rxn05536_c), EC 3.A.1.5.-
   H2O [cytosol] + ATP [cytosol] + met-L-ala-L [extracellular] -> ADP [cytosol] + Phosphate [cytosol] + H+ [cytosol] + met-L-ala-L [cytosol]
   Genes: 1624__SBML_DOT5SBML_DOT__peg_._1008 or 1624__SBML_DOT5SBML_DOT__peg_._1010 or 1624__SBML_DOT5SBML_DOT__peg_._1009 or (1624__SBML_DOT5SBML_DOT__peg_._1012 or 1624__SBML_DOT5SBML_DOT__peg_._1025 or 1624__SBML_DOT5SBML_DOT__peg_._1198)

67. Dipeptide transport via ABC system (gly-asn) (rxn05546_c), EC 3.A.1.5.-
   H2O [cytosol] + ATP [cytosol] + gly-asn-L [extracellular] -> ADP [cytosol] + Phosphate [cytosol] + H+ [cytosol] + gly-asn-L [cytosol]
   Genes: 1624__SBML_DOT5SBML_DOT__peg_._1008 or 1624__SBML_DOT5SBML_DOT__peg_._1010 or 1624__SBML_DOT5SBML_DOT__peg_._1009 or (1624__SBML_DOT5SBML_DOT__peg_._1012 or 1624__SBML_DOT5SBML_DOT__peg_._1025 or 1624__SBML_DOT5SBML_DOT__peg_._1198)

68. Potassium uptake (rxn05206_c), EC 1.A.1.-.-
   K+ [extracellular] <-> K+ [cytosol]
   Genes: 1624__SBML_DOT5SBML_DOT__peg_._1584

69. oligopeptide-transporting ATPase (rxn05543_c), EC 3.6.3.23, 3.A.1.5.-
   H2O [cytosol] + ATP [cytosol] + Ala-His [extracellular] -> ADP [cytosol] + Phosphate [cytosol] + H+ [cytosol] + Ala-His [cytosol]
   Genes: 1624__SBML_DOT5SBML_DOT__peg_._1008 or 1624__SBML_DOT5SBML_DOT__peg_._1010 or 1624__SBML_DOT5SBML_DOT__peg_._1009 or (1624__SBML_DOT5SBML_DOT__peg_._1012 or 1624__SBML_DOT5SBML_DOT__peg_._1025 or 1624__SBML_DOT5SBML_DOT__peg_._1198)

70. CO2 transporter via diffusion (rxn05467_c)
   CO2 [extracellular] <-> CO2 [cytosol]

71. NADP transporter (rxn13360_c)
   NADP [extracellular] -> NADP [cytosol]

72. Dephospho-CoA transporter (rxn13781_c)
   2 H+ [extracellular] + Dephospho-CoA [extracellular] -> 2 H+ [cytosol] + Dephospho-CoA [cytosol]

73. calcium transport in/out via proton antiporter (rxn05514_c), EC 2.A.19.-.-
   Ca2+ [extracellular] + H+ [cytosol] -> Ca2+ [cytosol] + H+ [extracellular]

74. folate transport via proton simport (rxn05255_c)
   H+ [extracellular] + Folate [extracellular] -> H+ [cytosol] + Folate [cytosol]

75. Guanosine ion-coupled transport (rxn05204_c)
   H+ [extracellular] + Guanosine [extracellular] -> H+ [cytosol] + Guanosine [cytosol]

76. spermidine transport via ABC system (rxn05175_c), EC 3.6.3.31
   H2O [cytosol] + ATP [cytosol] + Spermidine [extracellular] -> ADP [cytosol] + Phosphate [cytosol] + H+ [cytosol] + Spermidine [cytosol]

77. CoA transporter (rxn10832_c)
   CoA [extracellular] -> CoA [cytosol]

78. sulfate transport in via proton symport (rxn05651_c), EC 2.A.53.-.-
   Sulfate [extracellular] + H+ [extracellular] -> Sulfate [cytosol] + H+ [cytosol]

79. L-tryptophan transport in via proton symport (rxn05663_c), EC 2.A.3.1.-
   L-Tryptophan [extracellular] + H+ [extracellular] -> L-Tryptophan [cytosol] + H+ [cytosol]

80. Menaquinone transport (rxn12664_c)
   Menaquinone 7 [extracellular] -> Menaquinone 7 [cytosol]

81. ATP-dependent permease AUS1 (rxn12860_c)
   Lanosterol [extracellular] -> Lanosterol [cytosol]

82. Heme transport via ABC system (rxn05148_c)
   H2O [cytosol] + ATP [cytosol] + Heme [extracellular] -> ADP [cytosol] + Phosphate [cytosol] + Heme [cytosol] + H+ [cytosol]

83. Thiamine transporter (rxn09657_c)
   H+ [extracellular] + Thiamin [extracellular] -> H+ [cytosol] + Thiamin [cytosol]

84. nonpolar-amino-acid-transporting ATPase (rxn05168_c), EC 3.6.3.22
   H2O [cytosol] + ATP [cytosol] + L-Valine [extracellular] -> ADP [cytosol] + Phosphate [cytosol] + H+ [cytosol] + L-Valine [cytosol]

85. Octadecanoate transport via proton symport (rxn10161_c)
   H+ [extracellular] + ocdca [extracellular] -> H+ [cytosol] + ocdca [cytosol]

86. deoxyguanosine transport in via proton symport (rxn09688_c)
   H+ [extracellular] + Deoxyguanosine [extracellular] -> H+ [cytosol] + Deoxyguanosine [cytosol]

87. Branched chain amino acid:H+ symporter (Isoleucine) (rxn05244_c)
   H+ [extracellular] + L-Isoleucine [extracellular] -> H+ [cytosol] + L-Isoleucine [cytosol]

88. chlorideion transport out via diffusion (rxn10473_c)
   Cl- [extracellular] -> Cl- [cytosol]

89. Copper transport via ABC system (rxn10481_c)
   H2O [cytosol] + ATP [cytosol] + Cu2+ [extracellular] -> ADP [cytosol] + Phosphate [cytosol] + Cu2+ [cytosol] + H+ [cytosol]
   Genes: 1624__SBML_DOT5SBML_DOT__peg_._1017 or 1624__SBML_DOT5SBML_DOT__peg_._1161 or 1624__SBML_DOT5SBML_DOT__peg_._1393 or 1624__SBML_DOT5SBML_DOT__peg_._956

90. Copper-transporting ATPase (rxn05528_c), EC 3.6.3.-, 3.6.3.4, 3.A.3.-.-
   H2O [cytosol] + ATP [cytosol] + Cu2+ [cytosol] -> ADP [cytosol] + Phosphate [cytosol] + Cu2+ [extracellular] + H+ [cytosol]
   Genes: 1624__SBML_DOT5SBML_DOT__peg_._1017 or 1624__SBML_DOT5SBML_DOT__peg_._1161 or 1624__SBML_DOT5SBML_DOT__peg_._1393 or 1624__SBML_DOT5SBML_DOT__peg_._956

91. NADH dehydrogenase (menaquinone-8 & 2 protons) (rxn10123_c), EC 1.6.5.3
   NADH [cytosol] + 3 H+ [cytosol] + Menaquinone 8 [cytosol] -> NAD [cytosol] + 2 H+ [extracellular] + Menaquinol 8 [cytosol]
   Genes: 1624__SBML_DOT5SBML_DOT__peg_._942

92. cytochrome oxidase bd (menaquinol-8: 2 protons) (rxn10806_c)
   0.5 O2 [cytosol] + 2 H+ [cytosol] + Menaquinol 8 [cytosol] -> H2O [cytosol] + 2 H+ [extracellular] + Menaquinone 8 [cytosol]
   Genes: 1624__SBML_DOT5SBML_DOT__peg_._376 or 1624__SBML_DOT5SBML_DOT__peg_._375

93. Mg2+-importing ATPase (rxn10571_c), EC 3.6.3.2, 7.2.2.m
   H2O [cytosol] + ATP [cytosol] + Mg [extracellular] -> ADP [cytosol] + Phosphate [cytosol] + H+ [cytosol] + Mg [cytosol]

94. magnesium transport in/out via permease (no H+) (rxn05616_c), EC 1.A.35.-.-
   Mg [cytosol] <-> Mg [extracellular]
   Genes: 1624__SBML_DOT5SBML_DOT__peg_._206